Nitrogen metabolism in Nocardia soli Y48
Subsystem of EMBL GEMs Nocardia soli Y48, a genome-scale metabolic model of Nocardia soli Y48. It holds 9 reactions and 11 genes.
The model file names no subsystems; reactions are grouped by the subsystem or pathway that their identifiers have in BiGG, VMH, KEGG or MetaCyc, so a group may be only a fragment of its pathway.

1. Allantoinase (ALLTN), EC 3.5.2.5
   Allantoin + H2O -> Allantoate + H+  (cytosol)
   Genes: WP_071927107.1 or WP_071930624.1

2. Cyanate aminohydrolase (CYNTAH), EC 4.2.1.104
   Cyanate + 3 H+ + Bicarbonate -> 2 CO2 + Ammonium  (cytosol)
   Genes: WP_071931549.1

3. Carboxylic acid dissociation (H2CO3D)
   CO2 + H2O <-> Carbonic acid  (cytosol)
   Genes: WP_071929013.1 or WP_071931111.1

4. Nitric oxide dioxygenase (NODOx), EC 1.14.12.17
   NADH + 2 Nitric oxide + 2 O2 -> H+ + NAD+ + 2 Nitrate  (cytosol)
   Genes: WP_071926821.1 or WP_071929751.1

5. Ferredoxin-nitrate reductase (NAR_syn), EC 1.7.7.2
   2 H+ + Nitrate + 2 Reduced ferredoxin -> H2O + Nitrite + 2 Oxidized ferredoxin  (cytosol)
   Genes: WP_071930533.1

6. Nitrite reductase (NADH) (NTRIRx)
   4 H+ + 3 NADH + Nitrite -> H2O + 3 NAD+ + Ammonium hydroxide  (cytosol)
   Genes: WP_071926948.1 and WP_071929690.1 and WP_071929691.1

7. Nitrite reductase (NADPH) (NTRIRy), EC 1.7.1.4
   4 H+ + 3 NADPH + Nitrite -> H2O + 3 NADP+ + Ammonium hydroxide  (cytosol)
   Genes: WP_071926948.1 and WP_071929690.1 and WP_071929691.1

8. Nitric oxide dioxygenase (NODOy), EC 1.14.12.17
   NADPH + 2 Nitric oxide + 2 O2 -> H+ + NADP+ + 2 Nitrate  (cytosol)
   Genes: WP_071926821.1 or WP_071929751.1

9. Ureidoglycolate hydrolase (UGLYCH), EC 3.5.3.19
   2 H+ + H2O + (-)-Ureidoglycolate -> CO2 + Glyoxylate + 2 Ammonium  (cytosol)

Genes: WP_071927107.1, WP_071930624.1, WP_071931549.1, WP_071929013.1, WP_071931111.1, WP_071930533.1, WP_071926821.1, WP_071929751.1, WP_071926948.1, WP_071929690.1, WP_071929691.1